One subsystem of iCW773 (kaistsystemsbiology/MEResource), a genome-scale metabolic model of an organism or community that the file does not name: 110 reactions and 114 genes.
The model file names no subsystems; reactions are grouped by the subsystem or pathway that their identifiers have in BiGG, VMH, KEGG or MetaCyc, so a group may be only a fragment of its pathway.

1. acyl-carrier protein synthase, EC 2.7.8.7
   apoprotein + CoA => acyl carrier protein + H+ + Adenosine 3',5'-bisphosphate  (cytoplasm)
   Genes: cg2738 [g8] or cg2969 [g9] or cg3179 [g10]

2. adenosylmethionine-8-amino-7-oxononanoate transaminase, EC 2.6.1.62
   8-Amino-7-oxononanoate + S-Adenosyl-L-methionine <=> S-Adenosyl-4-methylthio-2-oxobutanoate + 7,8-Diaminononanoate  (cytoplasm)
   Genes: cg2885 [g70]

3. dethiobiotin synthase, EC 6.3.3.3
   ATP + CO2 + 7,8-Diaminononanoate => ADP + Dethiobiotin + 3 H+ + Phosphate  (cytoplasm)
   Genes: cg2886 [g72]

4. Biotin synthase, EC 2.8.1.6
   S-Adenosyl-L-methionine + Dethiobiotin + Sulfur => Biotin + 5'-Deoxyadenosine + H+ + L-Methionine  (cytoplasm)
   Genes: cg0095 [g71]

5. Adenosyl cobinamide kinase, EC 2.7.1.156
   Adenosyl cobinamide + ATP => Adenosyl cobinamide phosphate + ADP + H+  (cytoplasm)
   Genes: cg2413 [g92]

6. Adenosyl cobinamide phosphate guanyltransferase, EC 2.7.7.62
   Adenosyl cobinamide phosphate + GTP + H+ => Adenosine-GDP-cobinamide + Diphosphate  (cytoplasm)
   Genes: cg2413 [g92]

7. Adenosylcobalamin 5'-phosphate synthase, EC 2.7.8.26
   Adenosine-GDP-cobinamide + N1-(alpha-D-ribosyl)-5,6-dimethylbenzimidazole => Adenosylcobalamin + GMP + H+  (cytoplasm)
   Genes: cg0299 [g89] and cg2415 [g90]

8. isochorismate synthase, EC 5.4.4.2
   chorismate <=> Isochorismate  (cytoplasm)
   Genes: cg1462 [g138]

9. 2-succinyl-5-enolpyruvyl-6-hydroxy-3-cyclohexene-1-carboxylate synthase, EC 2.2.1.9
   2-Oxoglutarate + H+ + Isochorismate => 2-succinyl-5-enolpyruvyl-6-hydroxy-3-cyclohexene-1-carboxylate + CO2  (cytoplasm)
   Genes: cg0552 [g304]

10. 4-amino-4-deoxychorismate synthase, EC 2.6.1.85
   chorismate + L-Glutamine => 4-amino-4-deoxychorismate + L-Glutamate  (cytoplasm)
   Genes: cg1134 [g148]

11. 4-aminobenzoate synthase, EC 4.1.3.38
   4-amino-4-deoxychorismate => 4-Aminobenzoate + H+ + Pyruvate  (cytoplasm)
   Genes: cg2851 [g603]

12. dihydropteroate synthase, EC 2.5.1.15
   4-Aminobenzoate + 6-hydroxymethyl-dihydropterin pyrophosphate => Dihydropteroate + Diphosphate  (cytoplasm)
   Genes: cg1262 [g153] and cg2982 [g154]

13. dihydrofolate synthase, EC 6.3.2.12, 6.3.2.17
   ATP + Dihydropteroate + L-Glutamate => ADP + 7,8-Dihydrofolate + H+ + Phosphate  (cytoplasm)
   Genes: cg2608 [g149]

14. dihydrofolate reductase, EC 1.5.1.3
   7,8-Dihydrofolate + H+ + NADPH <=> NADP+ + 5,6,7,8-Tetrahydrofolate  (cytoplasm)
   Genes: cg0965 [g147]

15. 1-deoxy-D-xylulose 5-phosphate synthase, EC 2.2.1.7
   Glyceraldehyde 3-phosphate + H+ + Pyruvate => CO2 + 1-deoxy-D-xylulose 5-phosphate  (cytoplasm)
   Genes: cg2083 [g136]

16. 1-deoxy-D-xylulose reductoisomerase, EC 1.1.1.267
   1-deoxy-D-xylulose 5-phosphate + H+ + NADPH => 2-C-methyl-D-erythritol 4-phosphate + NADP+  (cytoplasm)
   Genes: cg2208 [g135]

17. 2-C-methyl-D-erythritol 4-phosphate cytidylyltransferase, EC 2.7.7.60
   2-C-methyl-D-erythritol 4-phosphate + CTP + H+ => 4-(cytidine 5'-diphospho)-2-C-methyl-D-erythritol + Diphosphate  (cytoplasm)
   Genes: cg2945 [g267]

18. 4-(cytidine 5'-diphospho)-2-C-methyl-D-erythritol kinase, EC 2.7.1.148
   4-(cytidine 5'-diphospho)-2-C-methyl-D-erythritol + ATP => 2-phospho-4-(cytidine 5'-diphospho)-2-C-methyl-D-erythritol + ADP + H+  (cytoplasm)
   Genes: cg1039 [g268]

19. 2-C-methyl-D-erythritol 2,4-cyclodiphosphate synthase, EC 4.6.1.12
   2-phospho-4-(cytidine 5'-diphospho)-2-C-methyl-D-erythritol => 2-C-methyl-D-erythritol 2,4-cyclodiphosphate + CMP  (cytoplasm)
   Genes: cg2944 [g269]

20. 2C-methyl-D-erythritol 2,4 cyclodiphosphate dehydratase
   2-C-methyl-D-erythritol 2,4-cyclodiphosphate + NADH => 1-hydroxy-2-methyl-2-(E)-butenyl 4-diphosphate + H2O + NAD+  (cytoplasm)
   Genes: cg2206 [g270]

21. 1-hydroxy-2-methyl-2-(E)-butenyl 4-diphosphate reductase (dmpp), EC 1.17.1.2
   1-hydroxy-2-methyl-2-(E)-butenyl 4-diphosphate + H+ + NADH => Dimethylallyl diphosphate + H2O + NAD+  (cytoplasm)
   Genes: cg1164 [g271]

22. dimethylallyltranstransferase, EC 2.5.1.1
   Dimethylallyl diphosphate + Isopentenyl diphosphate => Geranyl diphosphate + Diphosphate  (cytoplasm)
   Genes: cg0723 [g94] and cg2384 [g95]

23. geranyltranstransferase, EC 2.5.1.10
   Geranyl diphosphate + Isopentenyl diphosphate => Farnesyl diphosphate + Diphosphate  (cytoplasm)
   Genes: cg0723 [g94] or cg2784 [g96]

24. Undecaprenyl diphosphate synthase, EC 2.5.1, 2.5.1.31, 2.5.1.
   Farnesyl diphosphate + 8 Isopentenyl diphosphate => 8 Diphosphate + Undecaprenyl diphosphate  (cytoplasm)
   Genes: cg2508 [g549]

25. Octaprenyl pyrophosphate synthase, EC 2.5.1.90
   Farnesyl diphosphate + 5 Isopentenyl diphosphate => all-trans-Octaprenyl diphosphate + 5 Diphosphate  (cytoplasm)
   Genes: cg0559 [g618]

26. isopentenyl-diphosphate D-isomerase, EC 5.3.3.2
   Isopentenyl diphosphate <=> Dimethylallyl diphosphate  (cytoplasm)
   Genes: cg2531 [g250]

27. 1-hydroxy-2-methyl-2-(E)-butenyl 4-diphosphate reductase (ipdp), EC 1.17.1.2
   1-hydroxy-2-methyl-2-(E)-butenyl 4-diphosphate + H+ + NADH => H2O + Isopentenyl diphosphate + NAD+  (cytoplasm)
   Genes: cg1164 [g271]

28. glutamyl-tRNA synthetase, EC 6.1.1, 6.1.1.17, 6.1.1.24
   ATP + L-Glutamate + tRNA (Glu) => AMP + L-Glutamyl-tRNA(Glu) + Diphosphate  (cytoplasm)
   Genes: cg0289 [g196] and cg1463 [g197] and (cgtRNA_3554 [g198] or cgtRNA_3556 [g199] or cgtRNA_3557 [g200] or cgtRNA_3584 [g201])

29. glutamyl-tRNA reductase, EC 1.2.1.70
   L-Glutamyl-tRNA(Glu) + H+ + NADPH => L-Glutamate 1-semialdehyde + NADP+ + tRNA (Glu)  (cytoplasm)
   Genes: cg0417 [g473]

30. glutamate-1-semialdehyde aminotransferase, EC 5.4.3.8
   L-Glutamate 1-semialdehyde <=> 5-Amino-4-oxopentanoate  (cytoplasm)
   Genes: cg0518 [g231]

31. porphobilinogen synthase, EC 4.2.1.24
   2 5-Amino-4-oxopentanoate => 2 H2O + H+ + Porphobilinogen  (cytoplasm)
   Genes: cg0512 [g226]

32. hydroxymethylbilane synthase, EC 2.5.1.61, 4.3.1.8
   H2O + 4 Porphobilinogen => Hydroxymethylbilane + 4 Ammonium  (cytoplasm)
   Genes: cg0498 [g227]

33. uroporphyrinogen-III synthase, EC 4.2.1.75
   Hydroxymethylbilane => H2O + Uroporphyrinogen III  (cytoplasm)
   Genes: cg0510 [g228]

34. uroporphyrinogen methyltransferase, EC 2.1.1.107
   2 S-Adenosyl-L-methionine + Uroporphyrinogen III => 2 S-Adenosyl-L-homocysteine + dihydrosirohydrochlorin precorrin + H+  (cytoplasm)
   Genes: cg0510 [g228] or cg2189 [g229]

35. uroporphyrinogen decarboxylase (uroporphyrinogen III), EC 4.1.1.37
   4 H+ + Uroporphyrinogen III => 4 CO2 + Coproporphyrinogen III  (cytoplasm)
   Genes: cg0516 [g230]

36. Oxygen Independent coproporphyrinogen-III oxidase, EC 1.3.98.3, 1.3.99.22
   2 S-Adenosyl-L-methionine + Coproporphyrinogen III => 2 CO2 + 2 5'-Deoxyadenosine + 2 L-Methionine + Protoporphyrinogen IX  (cytoplasm)
   Genes: cg2517 [g232]

37. protoporphyrinogen oxidase (aerobic), EC 1.3.3.4
   1.5 O2 + Protoporphyrinogen IX => 3 H2O + Protoporphyrin  (cytoplasm)
   Genes: cg0517 [g233]

38. Ferrochelatase, EC 4.99.1.1
   Fe2+ + Protoporphyrin => 2 H+ + Protoheme  (cytoplasm)
   Genes: cg1734 [g607] and cg2874 [g435]

39. protoporphyrinogen oxidase (anaerobic), EC 1.3.3.4
   3 Fumarate + Protoporphyrinogen IX => Protoporphyrin + 3 Succinate  (cytoplasm)
   Genes: cg0517 [g233]

40. coproporphyrinogen oxidase (O2 required), EC 1.3.3.3
   Coproporphyrinogen III + 2 H+ + O2 => 2 CO2 + 2 H2O + Protoporphyrinogen IX  (cytoplasm)

41. O-Phospho-4-hydroxy-L-threonine:2-oxoglutarate aminotransferase, EC 2.6.1.52
   L-Glutamate + 2-Oxo-3-hydroxy-4-phosphobutanoate <=> 2-Oxoglutarate + O-Phospho-4-hydroxy-L-threonine  (cytoplasm)
   Genes: cg0948 [g486]

42. gamma-glutamylcysteine synthetase, EC 6.3.2.2
   ATP + L-Cysteine + L-Glutamate => ADP + Gamma-L-Glutamyl-L-cysteine + H+ + Phosphate  (cytoplasm)
   Genes: cg3031 [g610]

43. GTP cyclohydrolase I, EC 3.5.4.16
   GTP + H2O => 2-Amino-4-hydroxy-6-(erythro-1,2,3-trihydroxypropyl)dihydropteridine triphosphate + Formate + H+  (cytoplasm)
   Genes: cg2983 [g151]

44. dihydroneopterin triphosphate 2'-epimerase, EC 5.1.99.
   2-Amino-4-hydroxy-6-(erythro-1,2,3-trihydroxypropyl)dihydropteridine triphosphate <=> Dihydromonapterin-triphosphate  (cytoplasm)
   Genes: cg2981 [g155]

45. 6-hydroxymethyl-dihydropterin pyrophosphokinase, EC 2.7.6.3
   6-hydroxymethyl dihydropterin + ATP => 6-hydroxymethyl-dihydropterin pyrophosphate + AMP + H+  (cytoplasm)
   Genes: cg2979 [g152]

46. glutathione oxidoreductase, EC 1.8.1.7
   Oxidized glutathione + H+ + NADPH <=> 2 Reduced glutathione + NADP+  (cytoplasm)
   Genes: cg2194 [g219]

47. glutathione hydralase, EC 3.4.19, 3.4.19.13
   Reduced glutathione + H2O => Cys-Gly + L-Glutamate  (cytoplasm)
   Genes: cg1090 [g173]

48. Lipoyl(octanoyl) transferase
   H+ + Octanoyl-ACP (n-C8:0ACP) => acyl carrier protein + Octanoate (protein bound)  (cytoplasm)
   Genes: cg2422 [g287]

49. Lipoate synthase
   [4Fe-4S] iron-sulfur cluster + 2 S-Adenosyl-L-methionine + H+ + NAD+ + Octanoate (protein bound) => [2Fe-2S] iron-sulfur cluster + 2 5'-Deoxyadenosine + 2 Fe2+ + Lipoate (protein bound) + 2 L-Methionine + NADH  (cytoplasm)
   Genes: cg2423 [g286]

50. Lipoate-ATP adenylate transferase, EC 2.7.7.63, 6.3.1.20
   ATP + Lipoate => Lipoyl-AMP + Diphosphate  (cytoplasm)
   Genes: cg1222 [g289]

51. Lipoyl-adenylate protein ligase
   Lipoyl-AMP => AMP + Lipoate (protein bound)  (cytoplasm)
   Genes: cg1222 [g289]

52. Octanoate non-lipoylated apo domain ligase
   ATP + H+ + octanoate (n-C8:0) => AMP + Octanoate (protein bound) + Diphosphate  (cytoplasm)
   Genes: cg1222 [g289]

53. o-succinylbenzoate-CoA ligase, EC 6.2.1.26
   ATP + CoA + o-Succinylbenzoate => AMP + Diphosphate + O-Succinylbenzoyl-CoA  (cytoplasm)
   Genes: cg0533 [g305]

54. 1,4-dihydroxy-2-napthoyl-CoA synthase
   H+ + O-Succinylbenzoyl-CoA => 1,4-dihydroxy-2-napthoyl-CoA + H2O  (cytoplasm)
   Genes: cg2548 [g302]

55. 1,4-dihydroxy-2-napthoyl-CoA thioesterase
   1,4-dihydroxy-2-napthoyl-CoA + H2O => CoA + 1,4-Dihydroxy-2-naphthoate + H+  (cytoplasm)
   Genes: cg1873 [g605]

56. naphthoate synthase, EC 4.1.3.36
   O-Succinylbenzoyl-CoA => CoA + 1,4-Dihydroxy-2-naphthoate  (cytoplasm)
   Genes: cg0548 [g303]

57. cyclic pyranopterin monophosphate synthase, EC 4.1.99.18
   GTP + H2O => Cyclic pyranopterin monophosphate + Diphosphate  (cytoplasm)
   Genes: cg1352 [g327] or cg0259 [g328]

58. molybdopterin synthase
   Cyclic pyranopterin monophosphate + Cu2+ + 2 MoaD Protein with thiocarboxylate => 5 H+ + 2 MoaD Protein with carboxylate + Molybdopterin  (cytoplasm)
   Genes: cg0258 [g329]

59. molybdopterin synthase sulfurylase
   ATP + H+ + MoaD Protein with carboxylate => MoaD Protein with bound AMP + Diphosphate  (cytoplasm)
   Genes: cg0257 [g612]

60. molybdopterin adenylyltransferase, EC 2.7.7.75
   ATP + H+ + Molybdopterin => Adenylated molybdopterin + Diphosphate  (cytoplasm)
   Genes: cg1346 [g335]

61. bis-molybdenum cofactor synthase
   Molybdenum cofactor + Adenylated molybdopterin => AMP + Bis-molybdenum cofactor + Cu2+  (cytoplasm)
   Genes: cg0261 [g332] or cg1005 [g333] or cg1351 [g334]

62. tungsten bispterin cofactor synthase
   Adenylated molybdopterin + Tungsten binding cofactor => AMP + Tungsten bispterin cofactor + Cu2+  (cytoplasm)
   Genes: cg0261 [g332] or cg1005 [g333] or cg1351 [g334]

63. molybdenum cofactor synthase
   2 H+ + Molybdate + Adenylated molybdopterin => AMP + Cu2+ + H2O + Molybdenum cofactor  (cytoplasm)
   Genes: cg0261 [g332] or cg1005 [g333] or cg1351 [g334]

64. tungsten pterin cofactor synthase
   2 H+ + Adenylated molybdopterin + tungstate => AMP + Cu2+ + H2O + Tungsten binding cofactor  (cytoplasm)
   Genes: cg0261 [g332] or cg1005 [g333] or cg1351 [g334]

65. NAD synthase (nh3), EC 6.3.1.5, 6.3.5.1
   ATP + Deamino-NAD+ + Ammonium => AMP + H+ + NAD+ + Diphosphate  (cytoplasm)
   Genes: cg2792 [g358]

66. NAD kinase, EC 2.7.1.23
   ATP + NAD+ => ADP + H+ + NADP+  (cytoplasm)
   Genes: cg1601 [g359]

67. 3-methyl-2-oxobutanoate hydroxymethyltransferase, EC 2.1.2.11
   3-Methyl-2-oxobutanoate + H2O + 5,10-Methylenetetrahydrofolate => 2-Dehydropantoate + 5,6,7,8-Tetrahydrofolate  (cytoplasm)
   Genes: cg0149 [g378]

68. 2-dehydropantoate 2-reductase, EC 1.1.1.169
   2-Dehydropantoate + H+ + NADPH => NADP+ + (R)-Pantoate  (cytoplasm)
   Genes: cg1239 [g606]

69. pantothenate synthase, EC 6.3.2.1
   beta-Alanine + ATP + (R)-Pantoate => AMP + H+ + (R)-Pantothenate + Diphosphate  (cytoplasm)
   Genes: cg0148 [g379] and cg2975 [g380]

70. pantothenate kinase, EC 2.7.1.33
   ATP + (R)-Pantothenate => D-4'-Phosphopantothenate + ADP + H+  (cytoplasm)
   Genes: cg1132 [g85]

71. phosphopantothenate-cysteine ligase, EC 6.3.2.5
   D-4'-Phosphopantothenate + CTP + L-Cysteine => N-((R)-4-Phosphopantothenoyl)-L-cysteine + CMP + H+ + Diphosphate  (cytoplasm)
   Genes: cg1807 [g131]

72. phosphopantothenoylcysteine decarboxylase, EC 4.1.1.36
   N-((R)-4-Phosphopantothenoyl)-L-cysteine + H+ => CO2 + Pantetheine 4'-phosphate  (cytoplasm)
   Genes: cg1807 [g131]

73. pantetheine-phosphate adenylyltransferase, EC 2.7.7.3
   ATP + H+ + Pantetheine 4'-phosphate => Dephospho-CoA + Diphosphate  (cytoplasm)
   Genes: cg1501 [g86]

74. dephospho-CoA kinase, EC 2.7.1.24
   ATP + Dephospho-CoA => ADP + CoA + H+  (cytoplasm)
   Genes: cg1538 [g87]

75. aspartate 1-decarboxylase, EC 4.1.1.11, 4.1.1.15
   L-Aspartate + H+ => beta-Alanine + CO2  (cytoplasm)
   Genes: cg0172 [g381]

76. pyridoxamine kinase, EC 2.7.1.35
   ATP + Pyridoxamine => ADP + H+ + Pyridoxamine 5'-phosphate  (cytoplasm)
   Genes: cg1041 [g386] and cg3409 [g387]

77. pyridoxal kinase, EC 2.7.1.35
   ATP + Pyridoxal => ADP + H+ + Pyridoxal 5'-phosphate  (cytoplasm)
   Genes: cg1041 [g386] and cg3409 [g387]

78. D-alanine transaminase
   D-Alanine + Pyridoxal 5'-phosphate => Pyridoxamine 5'-phosphate + Pyruvate  (cytoplasm)
   Genes: cg1133 [g604]

79. alanine transaminase
   L-Alanine + Pyridoxal 5'-phosphate => Pyridoxamine 5'-phosphate + Pyruvate  (cytoplasm)
   Genes: cg1133 [g604]

80. pyridoxine kinase, EC 2.7.1.35
   ATP + Pyridoxine => ADP + H+ + Pyridoxine 5'-phosphate  (cytoplasm)
   Genes: cg1041 [g386] and cg3409 [g387]

81. nicotinamidase, EC 3.5.1.19
   H2O + Nicotinamide => Nicotinate + Ammonium  (cytoplasm)
   Genes: cg2734 [g405]

82. nicotinic acid mononucleotide pyrophosphorylase, EC 6.3.4.21
   ATP + H2O + Nicotinate + 5-Phospho-alpha-D-ribose 1-diphosphate <=> ADP + Nicotinate D-ribonucleotide + Phosphate + Diphosphate  (cytoplasm)
   Genes: cg2774 [g621]

83. Nicotinate-nucleotide dimethylbenzimidazole phosphoribosyltransferase, EC 2.4.2.21
   5,6-Dimethylbenzimidazole + Nicotinate D-ribonucleotide => N1-(5-Phospho-alpha-D-ribosyl)-5,6-dimethylbenzimidazole + H+ + Nicotinate  (cytoplasm)
   Genes: cg2414 [g91]

84. alpha-ribazole 5-phosphate phosphatase, EC 3.1.3.73
   N1-(5-Phospho-alpha-D-ribosyl)-5,6-dimethylbenzimidazole + H2O => Phosphate + N1-(alpha-D-ribosyl)-5,6-dimethylbenzimidazole  (cytoplasm)
   Genes: cg0745 [g88]

85. GTP diphosphokinase, EC 2.7.6.5
   ATP + GTP => AMP + Guanosine 3'-diphosphate 5'-triphosphate + H+  (cytoplasm)
   Genes: cg1861 [g462]

86. guanosine-5'-triphosphate,3'-diphosphate diphosphatase, EC 3.6.1.11, 3.6.1.40
   Guanosine 3'-diphosphate 5'-triphosphate + H2O => H+ + Phosphate + Guanosine 3',5'-bis(diphosphate)  (cytoplasm)
   Genes: cg1115 [g80] or cg0448 [g81]

87. guanosine-3',5'-bis(diphosphate) 3'-diphosphatase, EC 3.1.7.2
   H2O + Guanosine 3',5'-bis(diphosphate) => GDP + Diphosphate  (cytoplasm)
   Genes: cg1861 [g462]

88. guanosine 3'-diphosphate 5'-triphosphate 3'-diphosphatase, EC 3.1.7.2
   Guanosine 3'-diphosphate 5'-triphosphate + H2O => GTP + Diphosphate  (cytoplasm)
   Genes: cg1485 [g609]

89. 3,4-Dihydroxy-2-butanone-4-phosphate synthase, EC 4.1.99.12
   D-Ribulose 5-phosphate => 3,4-dihydroxy-2-butanone 4-phosphate + Formate + H+  (cytoplasm)
   Genes: cg1798 [g463]

90. riboflavin synthase, EC 2.5.1.78, 2.5.1.9
   4-(1-D-Ribitylamino)-5-aminouracil + 3,4-dihydroxy-2-butanone 4-phosphate => 6,7-Dimethyl-8-(1-D-ribityl)lumazine + 2 H2O + Phosphate  (cytoplasm)
   Genes: cg1797 [g468]

91. riboflavin synthase, EC 2.5.1.9
   2 6,7-Dimethyl-8-(1-D-ribityl)lumazine => 4-(1-D-Ribitylamino)-5-aminouracil + Riboflavin  (cytoplasm)
   Genes: cg1799 [g464]

92. riboflavin kinase, EC 2.7.1.26
   ATP + Riboflavin <=> ADP + FMN + H+  (cytoplasm)
   Genes: cg2169 [g465]

93. FMN adenylyltransferase, EC 2.7.7.2
   ATP + FMN + H+ => FAD + Diphosphate  (cytoplasm)
   Genes: cg2169 [g465]

94. FMN reductase, EC 1.5.1.-, 1.5.1.36, 1.5.1.39
   FMN + H+ + NADH => Reduced FMN + NAD+  (cytoplasm)

95. diaminohydroxyphosphoribosylaminopryrimidine deaminase (25drapp), EC 3.5.4.26
   2,5-Diamino-6-(ribosylamino)-4-(3H)-pyrimidinone 5'-phosphate + H2O + H+ => 5-Amino-6-(5'-phosphoribosylamino)uracil + Ammonium  (cytoplasm)
   Genes: cg1800 [g466] or cg2076 [g467]

96. 4-amino-2-methyl-5-phosphomethylpyrimidine synthetase
   5-amino-1-(5-phospho-D-ribosyl)imidazole + H2O + NAD+ => 4-Amino-2-methyl-5-phosphomethylpyrimidine + 2 Formate + 3 H+ + NADH  (cytoplasm)
   Genes: cg1476 [g501]

97. phosphomethylpyrimidine kinase, EC 2.7.4.7
   4-Amino-2-methyl-5-phosphomethylpyrimidine + ATP => 2-Methyl-4-amino-5-hydroxymethylpyrimidine diphosphate + ADP  (cytoplasm)
   Genes: cg1654 [g502]

98. thiamine-phosphate diphosphorylase, EC 2.5.1.3
   2-Methyl-4-amino-5-hydroxymethylpyrimidine diphosphate + 4-Methyl-5-(2-phosphoethyl)-thiazole + H+ => Diphosphate + Thiamin monophosphate  (cytoplasm)
   Genes: cg1654 [g502] or cg2236 [g503] or cg0127 [g504]

99. thiamine-phosphate kinase, EC 2.7.4.16
   ATP + Thiamin monophosphate => ADP + Thiamin diphosphate  (cytoplasm)
   Genes: cg1495 [g506]

100. 2-Methyl-4-amino-5-hydroxymethylpyrimidine diphosphatase
   2-Methyl-4-amino-5-hydroxymethylpyrimidine diphosphate + H2O => 4-Amino-2-methyl-5-phosphomethylpyrimidine + H+ + Phosphate  (cytoplasm)
   Genes: cg1329 [g602]

101. tyrosine lyase, EC 4.1.99.19
   S-Adenosyl-L-methionine + NADPH + L-Tyrosine => P-Cresol + 5'-Deoxyadenosine + Dehydroglycine + H+ + L-Methionine + NADP+  (cytoplasm)
   Genes: cg2239 [g505]

102. hydroxyethylthiazole kinase, EC 2.7.1.50
   4-Methyl-5-(2-hydroxyethyl)-thiazole + ATP => 4-Methyl-5-(2-phosphoethyl)-thiazole + ADP + H+  (cytoplasm)
   Genes: cg1655 [g507]

103. S-adenosylmethione:2-demthylmenaquinole methyltransferase (menaquinone 8), EC 2.1.1.163
   2-Demethylmenaquinol 8 + S-Adenosyl-L-methionine => S-Adenosyl-L-homocysteine + H+ + Menaquinol 8  (cytoplasm)
   Genes: cg0556 [g539]

104. 2-Octaprenyl-6-methoxy-benzoquinol methylase, EC 2.1.1.201
   2-Octaprenyl-6-methoxy-1,4-benzoquinol + S-Adenosyl-L-methionine => 2-Octaprenyl-3-methyl-6-methoxy- 1,4-benzoquinol + S-Adenosyl-L-homocysteine + H+  (cytoplasm)
   Genes: cg0556 [g539]

105. L-aspartate oxidase, EC 1.5.99
   L-Aspartate + Fumarate => H+ + Iminoaspartate + Succinate  (cytoplasm)

106. quinolinate synthase, EC 2.5.1.72
   Dihydroxyacetone phosphate + Iminoaspartate => 2 H2O + Phosphate + Quinolinate  (cytoplasm)
   Genes: cg1216 [g355]

107. nicotinate-nucleotide diphosphorylase (carboxylating), EC 2.4.2.19
   2 H+ + 5-Phospho-alpha-D-ribose 1-diphosphate + Quinolinate => CO2 + Nicotinate D-ribonucleotide + Diphosphate  (cytoplasm)
   Genes: cg1215 [g356]

108. GDP diphosphokinase, EC 2.7.6.5
   ATP + GDP => AMP + H+ + Guanosine 3',5'-bis(diphosphate)  (cytoplasm)
   Genes: cg1330 [g608]

109. NAD diphosphatase, EC 3.6.1.22, 3.6.1.9
   H2O + NAD+ => AMP + 2 H+ + NMN  (cytoplasm)
   Genes: cg0888 [g613] or cg1401 [g614]

110. NADP phosphatase, EC 3.1.3.-, 3.1.3.1, 3.1.3.2
   H2O + NADP+ => NAD+ + Phosphate  (cytoplasm)
   Genes: cg0360 [g615] or cg0495 [g616] or cg1303 [g617]

Subsystem: Cofactor and Prosthetic Group Biosynthesis